One subsystem of AGORA2 Clostridioides difficile 70 100 2010, a genome-scale metabolic model of Clostridioides difficile 70 100 2010, version 2.01: 4 reactions and 7 genes.

reaction | equation | compartment | EC | gene rule | PMID
CMP-N-acetylneuraminate:alpha-N-acetylneuraminyl-2,3-beta-D-galactoside alpha-2,8-N-acetylneuraminyltransferase | CMP-N-acetyl-beta-neuraminate(2-) + alpha-N-acetylneuraminosyl-(2->3)-beta-D-galactosyl-(1->4)-beta-D-glucosylceramide(1-) <-> CMP + GD3 + H+ | cytosol | - | HMPREF9945_RS07110 | -
CMP-N-acetylneuraminate:alpha-N-acetylneuraminyl-2,3-beta-D-galactoside alpha-2,8-N-acetylneuraminyltransferase | alpha-N-Acetylneuraminyl-2,3-beta-D-galactosyl-R + CMP-N-acetyl-beta-neuraminate(2-) <-> alpha-N-Acetylneuraminyl-2,8-alpha-N-acetylneuraminyl-2,3-beta-D- galactosyl-R + CMP + H+ | cytosol | - | HMPREF9945_RS07110 | -
Acylneuraminyl hydrolase | N-acetylneuraminate + GT1b <-> GQ1 + H2O | cytosol | - | HMPREF9945_RS09120 or HMPREF9945_RS02720 or HMPREF9945_RS02575 or WP_004453969.1 or HMPREF9945_RS15075 or WP_032508778.1 | -
Acylneuraminyl hydrolase | N-acetylneuraminate + D-galactosyl-N-acylsphingosine + H+ <-> N-Acetylneuraminyl-Galactosylceramide + H2O | cytosol | - | HMPREF9945_RS02720 or HMPREF9945_RS09120 or HMPREF9945_RS02575 or WP_004453969.1 or WP_032508778.1 or HMPREF9945_RS15075 | -

Genes: HMPREF9945_RS07110, HMPREF9945_RS09120, HMPREF9945_RS02720, HMPREF9945_RS02575, WP_004453969.1, HMPREF9945_RS15075, WP_032508778.1

Subsystem: N-glycan degradation